AGORA 1.03 Parabacteroides merdae ATCC 43184: Propanoate metabolism
Organism: Parabacteroides merdae ATCC 43184
5 reactions and 7 genes.

1. Methylmalonyl-CoA mutase
   Succinyl-CoA <-> (R)-methylmalonyl-CoA(5-)  (cytosol)
   Genes: 411477.4.peg.3478 and 411477.4.peg.3479

2. methylmalonyl-CoA epimerase, EC 5.1.99.1
   (R)-methylmalonyl-CoA(5-) <-> (S)-methylmalonyl-CoA(5-)  (cytosol)
   Genes: 411477.4.peg.2892

3. 2-Oxobutanoate formate lyase, EC 2.3.1, 2.3.1.54
   2-Oxobutanoate + Coenzyme A -> Formate + Propanoyl-CoA  (cytosol)
   Genes: 411477.4.peg.2540 or 411477.4.peg.408

4. Phosphate acetyltransferase, EC 2.3.1.222, 2.3.1.8
   hydrogenphosphate + Propanoyl-CoA -> Coenzyme A + Propanoyl phosphate  (cytosol)
   Genes: 411477.4.peg.555

5. Propionate kinase, EC 2.7.2.15
   ADP + Propanoyl phosphate <-> ATP + propionate  (cytosol)
   Genes: 411477.4.peg.554